A KEGG organism pathway
Organism: Chlamydia trachomatis L2b/Canada1 (Prokaryotes > Bacteria > Chlamydiota > Chlamydia)
Genes are placed on KEGG's reference pathway by orthology. The organism may not use every step.

Reactions:
Phenol => 4-Hydroxybenzoate. 4-Hydroxybenzoate <=> Phenol + CO2 (R01238, EC 4.1.1.61). Catalysed by flavin prenyltransferase: L2BCAN1_00225.

Name of this pathway: Degradation of aromatic compounds - Chlamydia trachomatis L2b/Canada1
KEGG pathway ctlc01220
Class: Pathway map
